GEM-MIT1002_Prokka_SEED_model (C-CoMP-STC/GEM-mit1002): Streptomycin biosynthesis
Organism: Alteromonas macleodii
7 reactions and 8 genes.
The model file names no subsystems; reactions are grouped by the subsystem or pathway that their identifiers have in BiGG, VMH, KEGG or MetaCyc, so a group may be only a fragment of its pathway.

reaction | equation | compartment | EC | gene rule | PMID
rxn00216_c0: ATP:D-glucose 6-phosphotransferase | ATP + D-Glucose <=> ADP + H+ + D-glucose-6-phosphate | cytosol_0 | 2.7.1.1, 2.7.1.2 | MIT1002_02404 | -
rxn01675_c0: dTTP:alpha-D-glucose-1-phosphate thymidylyltransferase | Glucose-1-phosphate + TTP => PPi + dTDPglucose | cytosol_0 | 2.7.7.24 | MIT1002_03560 | -
rxn01997_c0: dTDPglucose 4,6-hydro-lyase | dTDPglucose => H2O + dTDP-4-oxo-6-deoxy-D-glucose | cytosol_0 | 4.2.1.46 | MIT1002_03557 | -
rxn02000_c0: dTDP-4-dehydro-6-deoxy-D-glucose 3,5-epimerase | dTDP-4-oxo-6-deoxy-D-glucose <=> dTDP-4-oxo-L-rhamnose | cytosol_0 | 5.1.3.13 | MIT1002_03559 | -
rxn02003_c0: dTDP-6-deoxy-L-mannose:NADP+ 4-oxidoreductase | NADP + dTDP-rhamnose <=> NADPH + H+ + dTDP-4-oxo-L-rhamnose | cytosol_0 | 1.1.1.133 | MIT1002_03558 | -
rxn00883_c0: 1D myo Inositol 3 phosphate phosphohydrolase | H2O + Inositol 3-phosphate => Phosphate + L-Inositol | cytosol_0 | 3.1.3.25 | MIT1002_02807 | -
rxn12204_c0: alpha D glucose 1 6 phosphomutase | Glucose-1-phosphate <=> beta-D-Glucose 6-phosphate | cytosol_0 | 5.4.2.2 | MIT1002_01940 or MIT1002_01534 | -

Genes: MIT1002_02404, MIT1002_03559, MIT1002_03557, MIT1002_03560, MIT1002_02807, MIT1002_01940, MIT1002_01534, MIT1002_03558